A KEGG organism pathway
Organism: Campylobacter jejuni subsp. jejuni MTVDSCj20 (Prokaryotes > Bacteria > Campylobacterota > Campylobacter)
Projected from a reference pathway through KEGG orthologs, so not all of it need apply to this organism.

Reaction sequence 1
Step 1: Malonyl-[acyl-carrier protein] => Malonyl-[acp] methyl ester. S-Adenosyl-L-methionine + Malonyl-[acyl-carrier protein] <=> S-Adenosyl-L-homocysteine + Malonyl-[acp] methyl ester (R09543, EC 2.1.1.197). Catalysed by malonyl-CoA O-methyltransferase: bioC (MTVDSCj20_0277).
Step 2: Malonyl-[acp] methyl ester => 3-Ketoglutaryl-[acp] methyl ester. Malonyl-[acp] methyl ester + Malonyl-[acyl-carrier protein] <=> 3-Ketoglutaryl-[acp] methyl ester + CO2 + Acyl-carrier protein (R10115, EC 2.3.1.179). Catalysed by 3-oxoacyl-[acyl-carrier-protein] synthase II: fabF (MTVDSCj20_0416).
Step 3: 3-Ketoglutaryl-[acp] methyl ester => 3-Hydroxyglutaryl-[acp] methyl ester. 3-Ketoglutaryl-[acp] methyl ester + NADPH + H+ <=> 3-Hydroxyglutaryl-[acp] methyl ester + NADP+ (R10116, EC 1.1.1.100). Catalysed by 3-oxoacyl-[acyl-carrier protein] reductase: fabG (MTVDSCj20_0409).
Step 4: 3-Hydroxyglutaryl-[acp] methyl ester => Enoylglutaryl-[acp] methyl ester. 3-Hydroxyglutaryl-[acp] methyl ester <=> Enoylglutaryl-[acp] methyl ester + H2O (R10117, EC 4.2.1.59). Catalysed by 3-hydroxyacyl-[acyl-carrier-protein] dehydratase: fabZ (MTVDSCj20_0249).
Step 5: Enoylglutaryl-[acp] methyl ester => Glutaryl-[acp] methyl ester. Enoylglutaryl-[acp] methyl ester + NADPH + H+ <=> Glutaryl-[acp] methyl ester + NADP+ (R10118, EC 1.3.1.10). Catalysed by enoyl-[acyl-carrier protein] reductase I: fabI (MTVDSCj20_1376).
Step 6: Glutaryl-[acp] methyl ester => 3-Ketopimeloyl-[acp] methyl ester. Glutaryl-[acp] methyl ester + Malonyl-[acyl-carrier protein] <=> 3-Ketopimeloyl-[acp] methyl ester + CO2 + Acyl-carrier protein (R10119, EC 2.3.1.179). Catalysed by 3-oxoacyl-[acyl-carrier-protein] synthase II: fabF.
Step 7: 3-Ketopimeloyl-[acp] methyl ester => 3-Hydroxypimeloyl-[acp] methyl ester. 3-Ketopimeloyl-[acp] methyl ester + NADPH + H+ <=> 3-Hydroxypimeloyl-[acp] methyl ester + NADP+ (R10120, EC 1.1.1.100). Catalysed by 3-oxoacyl-[acyl-carrier protein] reductase: fabG.
Step 8: 3-Hydroxypimeloyl-[acp] methyl ester => Enoylpimeloyl-[acp] methyl ester. 3-Hydroxypimeloyl-[acp] methyl ester <=> Enoylpimeloyl-[acp] methyl ester + H2O (R10121, EC 4.2.1.59). Catalysed by 3-hydroxyacyl-[acyl-carrier-protein] dehydratase: fabZ.
Step 9: Enoylpimeloyl-[acp] methyl ester => Pimeloyl-[acyl-carrier protein] methyl ester. Enoylpimeloyl-[acp] methyl ester + NADPH + H+ <=> Pimeloyl-[acyl-carrier protein] methyl ester + NADP+ (R10122, EC 1.3.1.10). Catalysed by enoyl-[acyl-carrier protein] reductase I: fabI.
Step 10: Pimeloyl-[acyl-carrier protein] methyl ester => Pimeloyl-[acyl-carrier protein]. Pimeloyl-[acyl-carrier protein] methyl ester + H2O <=> Pimeloyl-[acyl-carrier protein] + Methanol (R09725, EC 3.1.1.85). Catalysed by pimeloyl-[acyl-carrier protein] methyl ester esterase: MTVDSCj20_0278.

Reaction sequence 2 (genes listed for only part of it)
Step 1: Pimeloyl-[acyl-carrier protein] => 8-Amino-7-oxononanoate. Pimeloyl-[acyl-carrier protein] + L-Alanine <=> 8-Amino-7-oxononanoate + Acyl-carrier protein + CO2 (R10124, EC 2.3.1.47). Catalysed by 8-amino-7-oxononanoate synthase: bioF (MTVDSCj20_0279).
Step 2: New starting compound: Pimeloyl-CoA => 8-Amino-7-oxononanoate. Pimeloyl-CoA + L-Alanine <=> 8-Amino-7-oxononanoate + CoA + CO2 (R03210, EC 2.3.1.47). Catalysed by 8-amino-7-oxononanoate synthase: bioF.
Step 3: 8-Amino-7-oxononanoate => 7,8-Diaminononanoate. S-Adenosyl-L-methionine + 8-Amino-7-oxononanoate <=> S-Adenosyl-4-methylthio-2-oxobutanoate + 7,8-Diaminononanoate (R03231, EC 2.6.1.62). Catalysed by adenosylmethionine---8-amino-7-oxononanoate aminotransferase: bioA (MTVDSCj20_0280).
Step 4: 7,8-Diaminononanoate => Dethiobiotin. Reaction R03182. No gene is listed for this step.
Step 5: Dethiobiotin => Biotin. Dethiobiotin + Sulfur donor + 2 S-Adenosyl-L-methionine + 2 e- + 2 H+ <=> Biotin + 2 L-Methionine + 2 5'-Deoxyadenosine (R01078, EC 2.8.1.6). Catalysed by biotin synthase: bioB (MTVDSCj20_1646).

Further reactions
Biotin => Biotinyl-5'-AMP. ATP + Biotin <=> Diphosphate + Biotinyl-5'-AMP (R01074, EC 6.3.4.15). Catalysed by BirA family transcriptional regulator, biotin operon repressor / biotin---[acetyl-CoA-carboxylase] ligase: birA (MTVDSCj20_0096).
Biotinyl-5'-AMP => Holo-[carboxylase]. Biotinyl-5'-AMP + Apo-[carboxylase] <=> AMP + Holo-[carboxylase] (R05145, EC 6.3.4.15). Catalysed by BirA family transcriptional regulator, biotin operon repressor / biotin---[acetyl-CoA-carboxylase] ligase: birA.

Name of this pathway: Biotin metabolism - Campylobacter jejuni subsp. jejuni MTVDSCj20
KEGG pathway cjv00780
Class: Metabolism > Metabolism of cofactors and vitamins

Modules complete in this genome
Pimeloyl-ACP biosynthesis, BioC-BioH pathway, malonyl-ACP => pimeloyl-ACP (M00572)
